One subsystem of 342617.7 (emmamglass/PATHGENN), a genome-scale metabolic model of Streptococcus agalactiae CJB111: 9 reactions and 8 genes.
The model file names no subsystems; reactions are grouped by the subsystem or pathway that their identifiers have in BiGG, VMH, KEGG or MetaCyc, so a group may be only a fragment of its pathway.
Identifiers like msj:MSSAC_0660 are KEGG genes, often of other species, which seem to stand in for this genome's matching genes.

1. (2S)-Lactyl-2-Diphospho-5'-Guanosine:7,8-Didemethyl-8-Hydroxy-5-Deazariboflavin Lactylphosphotransferase, EC 2.7.8.28
   7,8-didemethyl-8-hydroxy-5-deazariboflavin + lactyl-(2)-diphospho-(5')-guanosine -> 10-[(2S,3S,4R)-5-{[(1S)-1-carboxylatoethyl phosphonato]oxy}-2,3,4-trihydroxypentyl]-8-hydroxy- 2,4-dioxo-2H,3H,4H,10H-pyrimido[4,5-b]quinolin-3-ide + H+ + GMP  (cytosol)
   Genes: msj:MSSAC_0660

2. Formylmethanofuran:(acceptor) oxidoreductase, EC 1.2.99.5
   Formylmethanofuran + A + H2O <-> Methanofuran + AH2 + CO2  (cytosol)
   Genes: mhi:Mhar_0798

3. rxn07849, EC 1.2.99.5
   H2O + Formylmethanofuran <-> Formate + Methanofuran  (cytosol)
   Genes: mhi:Mhar_0798

4. D-Arabino-Hex-3-Ulose-6-Phosphate Isomerase, EC 5.3.1.27
   D-arabino-6-Phospho-hex-3-ulose <-> D-fructose-6-phosphate  (cytosol)
   Genes: mst:Msp_0247

5. Phosphofructokinase, EC 2.7.1.11
   ATP + D-fructose-6-phosphate <-> ADP + H+ + D-fructose-1,6-bisphosphate  (cytosol)
   Genes: sag:SAG0940

6. Fructose-Bisphosphate Aldolase, Putative, EC 4.1.2.13
   Glycerone-phosphate + Glyceraldehyde3-phosphate <-> D-fructose-1,6-bisphosphate  (cytosol)
   Genes: sag:SAG0127

7. Fructose-1,6-Bisphosphatase, Putative / D-Fructose-1,6-Bisphosphate 1-Phosphohydrolase, Putative / Fbpase, Putative, EC 3.1.3.11
   H2O + D-fructose-1,6-bisphosphate <-> Phosphate + D-fructose-6-phosphate  (cytosol)
   Genes: sag:SAG0516

8. N,N,N-Trimethylamine,Nadph:Oxygen Oxidoreductase (N-Oxide-Forming), EC 1.14.13.148, 1.14.13.8
   (CH3)3N + NADH + O2 -> (CH3)3NO + H2O + NAD  (cytosol)
   Genes: este:HNV03_09870

9. 5,10-methylenetetrahydromethanopterin:glycine hydroxymethyltransferase, EC 2.1.2.-, 2.1.2.1
   H4MPT + L-Serine <-> 5,10-Methylenetetrahydromethanopterin + H2O + Glycine  (cytosol)
   Genes: sagm:BSA_11440

Genes: msj:MSSAC_0660, mhi:Mhar_0798, mst:Msp_0247, este:HNV03_09870, sag:SAG0127, sag:SAG0940, sag:SAG0516, sagm:BSA_11440

Subsystem: Methane metabolism